Cardiolipin Biosynthesis CL(i-14:0/18:2(9Z,11Z)/20:0/22:0) (SMP0242267, PW244019)

Organism: Homo sapiens
Category: Metabolite Pathway / Metabolic

Summary:
Cardiolipin (CL) is an important component of the inner mitochondrial membrane where it constitutes about 20% of the total lipid composition. It is essential for the optimal function of numerous enzymes that are involved in mitochondrial energy metabolism (Wikipedia). Cardiolipin biosynthesis occurs mainly in the mitochondria, but there also exists an alternative synthesis route for CDP-diacylglycerol that takes place in the endoplasmic reticulum. This second route may supplement this pathway. All membrane-localized enzymes are coloured dark green in the image. First, dihydroxyacetone phosphate (or glycerone phosphate) from glycolysis is used by the cytosolic enzyme glycerol-3-phosphate dehydrogenase [NAD(+)] to synthesize sn-glycerol 3-phosphate. Second, the mitochondrial outer membrane enzyme glycerol-3-phosphate acyltransferase esterifies an acyl-group to the sn-1 position of sn-glycerol 3-phosphate to form 1-acyl-sn-glycerol 3-phosphate (lysophosphatidic acid or LPA). Third, the enzyme 1-acyl-sn-glycerol-3-phosphate acyltransferase converts LPA into phosphatidic acid (PA or 1,2-diacyl-sn-glycerol 3-phosphate) by esterifying an acyl-group to the sn-2 position of the glycerol backbone. PA is then transferred to the inner mitochondrial membrane to continue cardiolipin synthesis. Fourth, magnesium-dependent phosphatidate cytidylyltransferase catalyzes the conversion of PA into CDP-diacylglycerol. Fifth, CDP-diacylglycerol--glycerol-3-phosphate 3-phosphatidyltransferase synthesizes phosphatidylglycerophosphate (PGP). Sixth, phosphatidylglycerophosphatase and protein-tyrosine phosphatase dephosphorylates PGP to form phosphatidylglycerol (PG). Last, cardiolipin synthase catalyzes the synthesis of cardiolipin by transferring a phosphatidyl group from a second CDP-diacylglycerol to PG. It requires a divalent metal cation cofactor.

Reactions among these elements:
1. Dihydroxyacetone phosphate + NADH => Glycerol 3-phosphate + NAD; enzyme: Glycerol-3-phosphate dehydrogenase [NAD(+)], cytoplasmic (GPD1)
2. Isotetradecanoyl-CoA + Glycerol 3-phosphate => Coenzyme A + LysoPA(i-14:0/0:0); enzyme: Glycerol-3-phosphate acyltransferase (GPAM)

Proteins:
Glycerol-3-phosphate dehydrogenase [NAD(+)], cytoplasmic (GPD1, P21695); 1-Acyl-sn-glycerol-3-phosphate acyltransferase epsilon (AGPAT5, Q9NUQ2); Phosphatidate cytidylyltransferase 2 (CDS2, O95674); CDP-diacylglycerol--glycerol-3-phosphate 3-phosphatidyltransferase, mitochondrial (PGS1, Q32NB8); Phosphatidylglycerophosphatase and protein-tyrosine phosphatase 1 (PTPMT1, Q8WUK0); Cardiolipin synthase (CRLS1, Q9UJA2); Glycerol-3-phosphate acyltransferase

Genes in the diagram:
GPAM

Metabolites:
(9Z,11Z)-Octadecadienoyl-CoA; CDP-DG(20:0/22:0); CDP-DG(i-14:0/18:2(9Z,11Z)); Coenzyme A; Cytidine monophosphate; Cytidine triphosphate; Dihydroxyacetone phosphate; Glycerol 3-phosphate; Hydrogen Ion; Isotetradecanoyl-CoA; LysoPA(i-14:0/0:0); NAD; NADH; PG(16:0/16:0); Phosphate; Pyrophosphate; Water

References:
PMID 16678169, PMID 21173190, PMID 22409430, PMID 16460752, PMID 24549054, PMID 7772607, PMID 14702039, PMID 17974005